One subsystem of GCA_000018045.1 (dienerlab/2026_strain_course), a genome-scale metabolic model of an organism or community that the file does not name: 4 reactions and 2 genes.

1. ATP:N-ribosylnicotinamide 5'-phosphotransferase, EC 2.7.1.22
   ATP + N-Ribosylnicotinamide -> H+ + ADP + Nicotinamide ribonucleotide  (cytosol)
   Genes: CP000822_1_2828

2. ATP:nicotinamide-nucleotide adenylyltransferase, EC 2.7.7.1
   ATP + Nicotinamide ribonucleotide <-> PPi + NAD  (cytosol)
   Genes: CP000822_1_2076 or CP000822_1_2828

3. ATP:beta-D-ribosylnicotinate 5-phosphotransferase, EC 2.7.1.22
   ATP + Nicotinate D-ribonucleoside -> H+ + ADP + Nicotinate ribonucleotide  (cytosol)
   Genes: CP000822_1_2828

4. ATP:nicotinamide-nucleotide adenylyltransferase, EC 2.7.7.1
   ATP + Nicotinate ribonucleotide <-> PPi + Deamido-NAD  (cytosol)
   Genes: CP000822_1_2076 or CP000822_1_2828

Subsystem: NAD salvage pathway IV (from nicotinamide riboside)